One subsystem of SRR9206004.asm1 (Gibbons-Lab/2021_microbiome_course_data), a genome-scale metabolic model of an organism or community that the file does not name: 6 reactions and 3 genes.
The model file names no subsystems; reactions are grouped by the subsystem or pathway that their identifiers have in BiGG, VMH, KEGG or MetaCyc, so a group may be only a fragment of its pathway.

reaction | equation | compartment | EC | gene rule | PMID
Acetate CoA ligase AMP-forming | Acetate + ATP -> Acetyl adenylate + Diphosphate | cytosol | - | k141_1_164 | -
Acetyl adenylate CoA ligase AMP-forming | Acetyl adenylate + CoA <-> Acetyl-CoA + AMP | cytosol | - | k141_1_164 | -
Alpha-D-Glucose 1-epimerase | D-Glucose <-> Beta-D-Glucose | cytosol | - | - | -
ATP D-glucose 6-phosphotransferase | ATP + Beta-D-Glucose -> ADP + Beta D glucose 6 phosphate + H+ | cytosol | - | k141_1_133 | -
Aldose 1-epimerase | Alpha D-glucose <-> D-Glucose | cytosol | 5.1.3.3 | k141_48_101 | -
Hexokinase (D-glucose:ATP) | ATP + D-Glucose -> ADP + D-Glucose 6-phosphate + H+ | cytosol | - | k141_1_133 | -

Genes: k141_1_164, k141_1_133, k141_48_101

Subsystem: Carbohydrate Metabolism